# Cardiolipin Biosynthesis CL(18:2(9Z,12Z)/18:1(11Z)/18:2(9Z,12Z)/22:5(7Z,10Z,13Z,16Z,19Z)) (SMP0079542, PW080558)

Organism: Bos taurus
Category: Metabolic
Propagated by homology from PW030221

## Summary
Cardiolipin (CL) is an important component of the inner mitochondrial membrane where it constitutes about 20% of the total lipid composition. It is essential for the optimal function of numerous enzymes that are involved in mitochondrial energy metabolism. (Wikipedia) Cardiolipin biosynthesis occurs mainly in the mitochondria, but there also exists an alternative synthesis route for CDP-diacylglycerol that takes place in the endoplasmic reticulum. This second route may supplement this pathway. All membrane-localized enzymes are coloured dark green in the image. First, dihydroxyacetone phosphate (or glycerone phosphate) from glycolysis is used by the cytosolic enzyme glycerol-3-phosphate dehydrogenase [NAD(+)] to synthesize sn-glycerol 3-phosphate. Second, the mitochondrial outer membrane enzyme glycerol-3-phosphate acyltransferase esterifies an acyl-group to the sn-1 position of sn-glycerol 3-phosphate to form 1-acyl-sn-glycerol 3-phosphate (lysophosphatidic acid or LPA). Third, the enzyme 1-acyl-sn-glycerol-3-phosphate acyltransferase converts LPA into phosphatidic acid (PA or 1,2-diacyl-sn-glycerol 3-phosphate) by esterifying an acyl-group to the sn-2 position of the glycerol backbone. PA is then transferred to the inner mitochondrial membrane to continue cardiolipin synthesis. Fourth, magnesium-dependent phosphatidate cytidylyltransferase catalyzes the conversion of PA into CDP-diacylglycerol. Fifth, CDP-diacylglycerol--glycerol-3-phosphate 3-phosphatidyltransferase synthesizes phosphatidylglycerophosphate (PGP). Sixth, phosphatidylglycerophosphatase and protein-tyrosine phosphatase dephosphorylates PGP to form phosphatidylglycerol (PG). Last, cardiolipin synthase catalyzes the synthesis of cardiolipin by transferring a phosphatidyl group from a second CDP-diacylglycerol to PG. It requires a divalent metal cation cofactor.

## Reactions and transport
1. NADH + Dihydroxyacetone phosphate + Hydrogen Ion => NAD + Glycerol 3-phosphate; enzyme: Glycerol-3-phosphate dehydrogenase [NAD(+)], cytoplasmic (GPD1)
2. Linoleoyl-CoA + Glycerol 3-phosphate => Coenzyme A + LPA(18:2(9Z,12Z)/0:0); enzyme: Dihydroxyacetone phosphate acyltransferase (GNPAT)
3. LPA(18:2(9Z,12Z)/0:0) + cis-Vaccenoyl-CoA => Coenzyme A + PA(18:2(9Z,12Z)/18:1(11Z)); enzyme: 1-acyl-sn-glycerol-3-phosphate acyltransferase delta (AGPAT4)
4. Transport: PA(18:2(9Z,12Z)/18:1(11Z)) [Mitochondrial Outer Membrane] => PA(18:2(9Z,12Z)/18:1(11Z)) [Mitochondrial Inner Membrane]
5. Cytidine triphosphate + PA(18:2(9Z,12Z)/18:1(11Z)) => CDP-DG(18:2(9Z,12Z)/18:1(11Z)) + Pyrophosphate; enzyme: Phosphatidate cytidylyltransferase 2 (CDS2); EC 2.7.7.41
6. CDP-DG(18:2(9Z,12Z)/18:1(11Z)) + Glycerol 3-phosphate => Cytidine monophosphate + PGP(18:2(9Z,12Z)/18:1(11Z)); enzyme: CDP-diacylglycerol--glycerol-3-phosphate 3-phosphatidyltransferase, mitochondrial (PGS1); EC 2.7.8.5
7. Water + PGP(18:2(9Z,12Z)/18:1(11Z)) => PG(18:2(9Z,12Z)/18:1(11Z)) + Phosphate; enzyme: Protein tyrosine phosphatase, mitochondrial 1 (PTPMT1)
8. PG(18:2(9Z,12Z)/18:1(11Z)) + CDP-DG(18:2(9Z,12Z)/22:5(7Z,10Z,13Z,16Z,19Z)) => Cytidine monophosphate + CL(18:2(9Z,12Z)/18:1(11Z)/18:2(9Z,12Z)/22:5(7Z,10Z,13Z,16Z,19Z)); enzyme: CRLS1 protein (CRLS1)

## Linked pathways
Glycolysis via Dihydroxyacetone phosphate

## Proteins
Glycerol-3-phosphate dehydrogenase [NAD(+)], cytoplasmic (GPD1, Q5EA88); Phosphatidate cytidylyltransferase 2 (CDS2, A0JNC1); Dihydroxyacetone phosphate acyltransferase (GNPAT, A4IF87); CDP-diacylglycerol--glycerol-3-phosphate 3-phosphatidyltransferase, mitochondrial (PGS1, Q2KJ28); CRLS1 protein (CRLS1, A5PJS7); Protein tyrosine phosphatase, mitochondrial 1 (PTPMT1, Q2NKZ7); 1-acyl-sn-glycerol-3-phosphate acyltransferase delta (AGPAT4, Q5E9R2)

## Metabolites
CDP-DG(18:2(9Z,12Z)/18:1(11Z)); CDP-DG(18:2(9Z,12Z)/22:5(7Z,10Z,13Z,16Z,19Z)); CL(18:2(9Z,12Z)/18:1(11Z)/18:2(9Z,12Z)/22:5(7Z,10Z,13Z,16Z,19Z)); Coenzyme A; Cytidine monophosphate; Cytidine triphosphate; Dihydroxyacetone phosphate; Glycerol 3-phosphate; Hydrogen Ion; LPA(18:2(9Z,12Z)/0:0); Linoleoyl-CoA; NAD; NADH; PA(18:2(9Z,12Z)/18:1(11Z)); PG(18:2(9Z,12Z)/18:1(11Z)); PGP(18:2(9Z,12Z)/18:1(11Z)); Phosphate; Pyrophosphate; Water; cis-Vaccenoyl-CoA

## References
PMID 22409430